One subsystem of Lactobacillus rhamnosus L31 (Tjmoutinho/Lactobacillus), a genome-scale metabolic model of Lacticaseibacillus rhamnosus: 19 reactions and 21 genes.
The model file names no subsystems; reactions are grouped by the subsystem or pathway that their identifiers have in BiGG, VMH, KEGG or MetaCyc, so a group may be only a fragment of its pathway.

1. ATP:L-aspartate 4-phosphotransferase, EC 2.7.2.4
   ATP + L-Aspartate <-> ADP + 4-Phospho-L-aspartate  (cytosol)
   Genes: 1390386_._3_._peg_._1314 or 1390386_._3_._peg_._2183

2. L-Aspartate-4-semialdehyde:NADP+ oxidoreductase (phosphorylating), EC 1.2.1.11
   NADPH + H+ + 4-Phospho-L-aspartate -> NADP + Phosphate + L-Aspartate4-semialdehyde  (cytosol)
   Genes: 1390386_._3_._peg_._2185 or 1390386_._3_._peg_._2185

3. L-Homoserine:NAD+ oxidoreductase, EC 1.1.1.3
   NAD + L-Homoserine <-> NADH + H+ + L-Aspartate4-semialdehyde  (cytosol)
   Genes: 1390386_._3_._peg_._1313 or 1390386_._3_._peg_._1313

4. L-Homoserine:NADP+ oxidoreductase, EC 1.1.1.3
   NADP + L-Homoserine <-> NADPH + H+ + L-Aspartate4-semialdehyde  (cytosol)
   Genes: 1390386_._3_._peg_._1313 or 1390386_._3_._peg_._1313

5. ATP:(R)-glycerate 3-phosphotransferase, EC 2.7.1.31
   ATP + Glycerate <-> ADP + H+ + 3-Phosphoglycerate  (cytosol)
   Genes: 1390386_._3_._peg_._2632

6. 3-Phospho-D-glycerate:NAD+ 2-oxidoreductase, EC 1.1.1.95
   NAD + 3-Phosphoglycerate <-> NADH + H+ + 3-Phosphonooxypyruvate  (cytosol)
   Genes: 1390386_._3_._peg_._2039 or 1390386_._3_._peg_._676

7. D-Glycerate:NADP+ 2-oxidoreductase, EC 1.1.1.79, 1.1.1.81
   NADP + Glycerate <-> NADPH + H+ + Hydroxypyruvate  (cytosol)
   Genes: 1390386_._3_._peg_._2287 or 1390386_._3_._peg_._2287

8. D-Glycerate:NAD+ 2-oxidoreductase, EC 1.1.1.26, 1.1.1.29, 1.1.1.81
   NAD + Glycerate <-> NADH + H+ + Hydroxypyruvate  (cytosol)
   Genes: 1390386_._3_._peg_._2287 or 1390386_._3_._peg_._2287 or 1390386_._3_._peg_._2287

9. ATP:L-homoserine O-phosphotransferase, EC 2.7.1.39
   ATP + L-Homoserine <-> ADP + H+ + O-Phospho-L-homoserine  (cytosol)
   Genes: 1390386_._3_._peg_._1311

10. O-phospho-L-homoserine phosphate-lyase (adding water;L-threonine-forming), EC 4.2.3.1, 4.2.99.2
   H2O + O-Phospho-L-homoserine -> Phosphate + L-Threonine  (cytosol)
   Genes: 1390386_._3_._peg_._1312

11. L-Arginine:glycine amidinotransferase, EC 2.1.4.1
   Glycine + L-Arginine <-> Ornithine + Glycocyamine  (cytosol)
   Genes: 1390386_._3_._peg_._1879

12. rxn12191, EC 1.1.1.-, 1.1.1.1
   NADP + Choline <-> NADPH + H+ + Betaine aldehyde  (cytosol)
   Genes: 1390386_._3_._peg_._1828 or 1390386_._3_._peg_._2785

13. choline dehydrogenase, EC 1.1.1.1
   NAD + Choline <-> NADH + H+ + Betaine aldehyde  (cytosol)
   Genes: 1390386_._3_._peg_._1828 or 1390386_._3_._peg_._2785

14. L-cystathionine cysteine-lyase (deaminating; 2-oxobutanoate-forming), EC 4.4.1.1
   H2O + Cystathionine -> NH3 + L-Cysteine + 2-Oxobutyrate  (cytosol)
   Genes: 1390386_._3_._peg_._2619

15. L-serine ammonia-lyase, EC 4.2.1.13, 4.3.1.17, 4.3.1.19
   L-Serine -> NH3 + Pyruvate  (cytosol)
   Genes: 1390386_._3_._peg_._402 and 1390386_._3_._peg_._403

16. dihydrolipoylprotein:NAD+ oxidoreductase, EC 1.8.1.4
   NAD + Dihydrolipolprotein <-> NADH + H+ + Lipoylprotein  (cytosol)
   Genes: 1390386_._3_._peg_._380 or 1390386_._3_._peg_._380

17. 5,10-Methylenetetrahydrofolate:glycine hydroxymethyltransferase, EC 2.1.2.1
   H2O + Glycine + 5-10-Methylenetetrahydrofolate <-> L-Serine + Tetrahydrofolate  (cytosol)
   Genes: 1390386_._3_._peg_._363

18. L-serine hydro-lyase [adding 1-C-(indol-3-yl)glycerol 3-phosphate; L-tryptophan and glyceraldehyde-3-phosphate-forming], EC 4.2.1.20
   L-Serine + Indoleglycerol phosphate -> H2O + L-Tryptophan + Glyceraldehyde3-phosphate  (cytosol)
   Genes: 1390386_._3_._peg_._2159 and 1390386_._3_._peg_._2160

19. S-aminomethyldihydrolipoylprotein:(6S)-tetrahydrofolate aminomethyltransferase (ammonia-forming), EC 2.1.2.10
   Tetrahydrofolate + S-Aminomethyldihydrolipoylprotein -> NH3 + 5-10-Methylenetetrahydrofolate + Dihydrolipolprotein  (cytosol)
   Genes: 1390386_._3_._peg_._380 or 1390386_._3_._peg_._955

Genes: 1390386_._3_._peg_._402, 1390386_._3_._peg_._403, 1390386_._3_._peg_._380, 1390386_._3_._peg_._1314, 1390386_._3_._peg_._2183, 1390386_._3_._peg_._2632, 1390386_._3_._peg_._363, 1390386_._3_._peg_._1313, 1390386_._3_._peg_._2185, 1390386_._3_._peg_._2287, 1390386_._3_._peg_._1311, 1390386_._3_._peg_._1879, 1390386_._3_._peg_._1828, 1390386_._3_._peg_._2785, 1390386_._3_._peg_._1312, 1390386_._3_._peg_._2039, 1390386_._3_._peg_._676, 1390386_._3_._peg_._955, 1390386_._3_._peg_._2619, 1390386_._3_._peg_._2159, 1390386_._3_._peg_._2160

Subsystem: Glycine, serine and threonine metabolism